Lreu_draft_3_refined (Lactobacillus_reuteri_MM41A_GEM): Valine, leucine and isoleucine degradation
Organism: Limosilactobacillus reuteri
3 reactions and 4 genes.
The model file names no subsystems; reactions are grouped by the subsystem or pathway that their identifiers have in BiGG, VMH, KEGG or MetaCyc, so a group may be only a fragment of its pathway.

reaction | equation | compartment | EC | gene rule | PMID
2-oxoisovalerate dehydrogenase (acylating; 4-methyl-2-oxopentaoate) | 4-Methyl-2-oxopentanoate + Coenzyme A + Nicotinamide adenine dinucleotide => CO2 + Isovaleryl-CoA + Nicotinamide adenine dinucleotide - reduced | cytosol | 1.2.1.-, 1.2.1.25 | MBLCLPDI_00715 and MBLCLPDI_00714 and MBLCLPDI_00713 and MBLCLPDI_00716 | - Closed in the default model.
2-oxoisovalerate dehydrogenase (acylating; 3-methyl-2-oxobutanoate) | 3-Methyl-2-oxobutanoate + Coenzyme A + Nicotinamide adenine dinucleotide => CO2 + Isobutyryl-CoA + Nicotinamide adenine dinucleotide - reduced | cytosol | 1.2.1.25 | MBLCLPDI_00715 and MBLCLPDI_00714 and MBLCLPDI_00713 and MBLCLPDI_00716 | - Closed in the default model.
2-oxoisovalerate dehydrogenase (acylating; 3-methyl-2-oxopentanoate) | (S)-3-Methyl-2-oxopentanoate + Coenzyme A + Nicotinamide adenine dinucleotide => 2-Methylbutanoyl-CoA + CO2 + Nicotinamide adenine dinucleotide - reduced | cytosol | 1.2.1.-, 1.2.1.25 | MBLCLPDI_00715 and MBLCLPDI_00714 and MBLCLPDI_00713 and MBLCLPDI_00716 | - Closed in the default model.